One subsystem of 74426.49 (emmamglass/ProbioticsAndWomensHealth), a genome-scale metabolic model of Collinsella aerofaciens: 41 reactions and 35 genes.
The model file names no subsystems; reactions are grouped by the subsystem or pathway that their identifiers have in BiGG, VMH, KEGG or MetaCyc, so a group may be only a fragment of its pathway.
Gene identifiers with a prefix, such as xpo:XPG1_2741, appear to be sequence matches in KEGG and can belong to other species.

1. Cytidine-5'-Monophosphate Phosphoribohydrolase, EC 3.2.2.10
   CMP + H2O ⇌ Cytosine + alpha-D-Ribose 5-phosphate  (cytosol)
   Genes: xpo:XPG1_2741 or kpd:CW740_05120

2. ODCase, EC 4.1.1.23
   Orotidylic acid + H+ → CO2 + UMP  (cytosol)
   Genes: caer:CSV91_03360

3. Ump Kinase, EC 2.7.4.14, 2.7.4.22, 2.7.4.4
   ATP + H+ + UMP ⇌ UDP + ADP  (cytosol)
   Genes: caer:CSV91_03445 or caer:CSV91_03015 or eel:EUBELI_01147

4. Rxnqt-4150, EC 3.1.3.5
   H2O + UMP → Uridine + Phosphate  (cytosol)
   Genes: bih:BIP78_1623 or caer:CSV91_05420

5. Dcmp Aminohydrolase, EC 3.5.4.12
   dCMP + H2O + H+ ⇌ NH3 + dUMP  (cytosol)
   Genes: caer:CSV91_05740

6. ATP:dUMP phosphotransferase, EC 2.7.4.4, 2.7.4.9
   ATP + H+ + dUMP ⇌ dUDP + ADP  (cytosol)
   Genes: fri:FraEuI1c_0317 or caer:CSV91_06375

7. Dudp Phosphotransferase, EC 2.7.4.6
   ATP + dUDP ⇌ ADP + dUTP  (cytosol)
   Genes: caer:CSV91_01705

8. Dutp Pyrophosphatase, EC 3.6.1.19, 3.6.1.23
   dUTP + H2O → dUMP + PPi + 2 H+  (cytosol)
   Genes: gct:GC56T3_0826 or caer:CSV91_05595 or caer:CSV91_03155

9. 5,10-Methylenetetrahydrofolate:dUMP C-methyltransferase, EC 2.1.1.45
   5-10-Methylenetetrahydrofolate + dUMP → Dihydrofolate + dTMP  (cytosol)
   Genes: caer:CSV91_02360

10. Thymidylate Kinase, EC 2.7.4.12, 2.7.4.13, 2.7.4.9
   dTMP + ATP + H+ ⇌ dTDP + ADP  (cytosol)
   Genes: fri:FraEuI1c_0317 or caer:CSV91_06375

11. Dtdp Phosphotransferase, EC 2.7.4.6
   ATP + dTDP ⇌ TTP + ADP  (cytosol)
   Genes: caer:CSV91_01705

12. 5'-nucleotidase (dTMP), EC 3.1.3.35, 3.1.3.5
   H2O + dTMP → Thymidine + Phosphate  (cytosol)
   Genes: bih:BIP78_1623 or caer:CSV91_05420

13. 5'-Nucleotidase (Dump), EC 3.1.3.5
   H2O + dUMP → Phosphate + Deoxyuridine  (cytosol)
   Genes: bih:BIP78_1623 or caer:CSV91_05420

14. deoxyuridine:orthophosphate 2-deoxy-D-ribosyltransferase, EC 2.4.2.1, 2.4.2.23, 2.4.2.3
   Deoxyuridine + Phosphate ⇌ Uracil + deoxyribose-1-phosphate  (cytosol)
   Genes: olo:ADJ70_08330

15. UMP diphosphorylase, EC 2.4.2.9
   Uracil + PRPP → PPi + H+ + UMP  (cytosol)
   Genes: caer:CSV91_03385 or caer:CSV91_06990

16. Uracil,Fmnh2:Oxygen Oxidoreductase (Uracil Hydroxylating, Ring-Opening), EC 1.14.99.46
   O2 + Uracil + FMNH2 → (2Z)-3-(carbamoylamino)prop-2-eneperoxoic acid + FMN  (cytosol)
   Genes: hyb:Q5W_04360

17. 2'-Deoxyuridine 5'-diphosphate:oxidized-thioredoxin, EC 1.17.4.1
   UDP + trdrd ⇌ H2O + dUDP + trdox  (cytosol)
   Genes: palc:A0T30_08445

18. Thioredoxin Reductase (Nadph), EC 1.6.4.5, 1.8.1.9
   NADPH + H+ + trdox ⇌ NADP + trdrd  (cytosol)
   Genes: myv:G155_14230 or caer:CSV91_03145

19. 2'-Deoxycytidine diphosphate:oxidized-thioredoxin 2'-oxidoreductase, EC 1.17.4.1
   CDP + trdrd ⇌ H2O + dCDP + trdox  (cytosol)
   Genes: palc:A0T30_08445

20. Cytidylate Kinase, EC 2.7.4.14, 2.7.4.25
   ATP + H+ + dCMP ⇌ dCDP + ADP  (cytosol)
   Genes: caer:CSV91_03015 or eel:EUBELI_01147

21. Dcdp Phosphotransferase, EC 2.7.4.6
   ATP + dCDP ⇌ dCTP + ADP  (cytosol)
   Genes: caer:CSV91_01705

22. OPRT, EC 2.4.2.10
   PPi + H+ + Orotidylic acid ⇌ Orotate + PRPP  (cytosol)
   Genes: caer:CSV91_08345

23. (S)-Dihydroorotate:Nad+ Oxidoreductase, EC 1.3.1.14, 1.3.3.2
   S-Dihydroorotate + NAD ⇌ NADH + H+ + Orotate  (cytosol)
   Genes: caer:CSV91_03365

24. Cytidylate Kinase, EC 2.7.4.14, 2.7.4.25
   ATP + CMP + H+ ⇌ ADP + CDP  (cytosol)
   Genes: caer:CSV91_03015 or eel:EUBELI_01147

25. ATP:CDP phosphotransferase, EC 2.7.4.6
   ATP + CDP ⇌ ADP + CTP  (cytosol)
   Genes: caer:CSV91_01705

26. Ctp Diphosphohydrolase (Diphosphate-Forming), EC 3.6.1.-, 3.6.1.65, 3.6.1.8
   CTP + H2O → PPi + CMP + 2 H+  (cytosol)
   Genes: gma:AciX8_2724

27. Dihydropyrimidinase, EC 3.5.2.2
   Hydrouracil + H2O ⇌ 3-Ureidopropanoate + H+  (cytosol)
   Genes: caer:CSV91_05060

28. Beta-ureidopropionase, EC 3.5.1.6
   H2O + 2 H+ + 3-Ureidopropanoate → CO2 + NH3 + beta-Alanine  (cytosol)
   Genes: rbn:RBXJA2T_00395

29. 5,6-Dihydrothymine amidohydrolase, EC 3.5.2.2
   Dihydrothymine + H2O ⇌ 3-Ureidoisobutyrate + H+  (cytosol)
   Genes: caer:CSV91_05060

30. 3-Ureidoisobutyrate amidohydrolase, EC 3.5.1.6
   H2O + 2 H+ + 3-Ureidoisobutyrate → L-3-Amino-isobutyrate + CO2 + NH3  (cytosol)
   Genes: rbn:RBXJA2T_00395

31. CARBPSYN-RXN, EC 6.3.5.5
   H2O + 2 ATP + L-Glutamine + H2CO3 → 2 ADP + Phosphate + L-Glutamate + 2 H+ + Carbamoylphosphate  (cytosol)
   Genes: haxi:HAALTHF_04080n or caer:CSV91_07760 or caer:CSV91_07765

32. ASPCARBTRANS-RXN, EC 2.1.3.2
   Carbamoylphosphate + L-Aspartate → N-Carbamoyl-L-aspartate + Phosphate + H+  (cytosol)
   Genes: caer:CSV91_03380

33. Dihydroorotase, EC 3.5.2.3
   H+ + N-Carbamoyl-L-aspartate ⇌ H2O + S-Dihydroorotate  (cytosol)
   Genes: caer:CSV91_03375

34. 5'-Nucleotidase (Dcmp), EC 3.1.3.-, 3.1.3.5
   H2O + dCMP → Deoxycytidine + Phosphate  (cytosol)
   Genes: bih:BIP78_1623 or caer:CSV91_05420

35. Cytidine-5'-Monophosphate Phosphohydrolase, EC 3.1.3.5, 3.1.3.91
   H2O + CMP → Cytidine + Phosphate  (cytosol)
   Genes: bih:BIP78_1623 or caer:CSV91_05420

36. ATP:UDP phosphotransferase, EC 2.7.4.6
   ATP + UDP ⇌ ADP + UTP  (cytosol)
   Genes: caer:CSV91_01705

37. CTP synthase, EC 6.3.4.2
   UTP + H2O + ATP + L-Glutamine → CTP + ADP + Phosphate + L-Glutamate + 2 H+  (cytosol)
   Genes: caer:CSV91_01495 or hhm:BN341_18130

38. Utp:Ammonia Ligase (Adp-Forming), EC 6.3.4.2
   ATP + NH3 + UTP → ADP + Phosphate + CTP + 2 H+  (cytosol)
   Genes: caer:CSV91_01495 or hhm:BN341_18130

39. Uridine triphosphate pyrophosphohydrolase, EC 3.6.1.19, 3.6.1.8
   H2O + UTP → PPi + 2 H+ + UMP  (cytosol)
   Genes: gma:AciX8_2724

40. Atp:2'-Deoxy-5-Hydroxymethylcytidine-5'-Diphosphate Phosphotransferase, EC 2.7.4.6
   2'-Deoxy-5-hydroxymethylcytidine-5'-diphosphate + ATP ⇌ 2'-Deoxy-5-hydroxymethylcytidine-5'-triphosphate + ADP  (cytosol)
   Genes: caer:CSV91_01705

41. Udpglucose Pyrophosphohydrolase, EC 3.6.1.45, 3.6.1.8, 3.6.1.9
   H2O + UDP-glucose → 2 H+ + Glucose-1-phosphate + UMP  (cytosol)
   Genes: gma:AciX8_2724

Genes: olo:ADJ70_08330, gct:GC56T3_0826, caer:CSV91_05595, caer:CSV91_03155, xpo:XPG1_2741, kpd:CW740_05120, caer:CSV91_01495, hhm:BN341_18130, caer:CSV91_03445, caer:CSV91_03015, eel:EUBELI_01147, caer:CSV91_03360, fri:FraEuI1c_0317, caer:CSV91_06375, caer:CSV91_03385, caer:CSV91_06990, myv:G155_14230, caer:CSV91_03145, caer:CSV91_05740, caer:CSV91_08345, caer:CSV91_03380, caer:CSV91_02360, caer:CSV91_05060, hyb:Q5W_04360, caer:CSV91_03365, haxi:HAALTHF_04080n, caer:CSV91_07760, caer:CSV91_07765, caer:CSV91_03375, bih:BIP78_1623, caer:CSV91_05420, caer:CSV91_01705, palc:A0T30_08445, gma:AciX8_2724, rbn:RBXJA2T_00395

Subsystem: Pyrimidine metabolism